KBase model GCF_000313635.1: One carbon pool by folate
Organism: Mesomycoplasma hyorhinis SK76
4 reactions and 2 genes.
The model file names no subsystems; reactions are grouped by the subsystem or pathway that their identifiers have in BiGG, VMH, KEGG or MetaCyc, so a group may be only a fragment of its pathway.

- NADP + Tetrahydrofolate ⇌ NADPH + H+ + Dihydrofolate in the cytosol. 5,6,7,8-Tetrahydrofolate:NADP+ oxidoreductase (EC 1.5.1.3), encoded by MOS_RS03835 and MOS_RS00330.
- NADP + Dihydrofolate ⇌ NADPH + H+ + Folate in the cytosol. Dihydrofolate:NADP+ oxidoreductase (EC 1.5.1.3), encoded by MOS_RS03835 and MOS_RS00330.
- NADPH + CO2 + H+ + Tetrahydrofolate → H2O + NADP + 10-Formyltetrahydrofolate in the cytosol. 10-formyltetrahydrofolate:NADP+ oxidoreductase (EC 1.5.1.6), no gene assigned.
- NADH + H+ + 5-10-Methylenetetrahydrofolate → NAD + 5-Methyltetrahydrofolate in the cytosol. 5-methyltetrahydrofolate:NAD+ oxidoreductase (EC 1.5.1.20), no gene assigned.